Methionine Biosynthesis in Burkholderia cepacia
Subsystem of Burkholderia_cepacia_R1808_SEED_model (yw595/SEED), a genome-scale metabolic model of Burkholderia cepacia. It holds 15 reactions and 15 genes.

1. 5-methyltetrahydrofolate:NAD+ oxidoreductase, EC 1.5.1.20
   NAD + 5-Methyltetrahydrofolate ⇌ NADH + H+ + 5-10-Methylenetetrahydrofolate  (cytosol)
   Genes: peg.2184

2. 5-methyltetrahydrofolate:NADP+ oxidoreductase, EC 1.5.1.20
   NADP + 5-Methyltetrahydrofolate ⇌ NADPH + H+ + 5-10-Methylenetetrahydrofolate  (cytosol)
   Genes: peg.2184

3. L-Homoserine:NADP+ oxidoreductase, EC 1.1.1.3
   NADP + L-Homoserine ⇌ NADPH + H+ + L-Aspartate4-semialdehyde  (cytosol)
   Genes: peg.1351

4. serine O-acetyltransferase, EC 2.3.1.30
   Acetyl-CoA + L-Serine → CoA + O-Acetyl-L-serine  (cytosol)
   Genes: (peg.2818) or (peg.674)

5. ATP:L-homoserine O-phosphotransferase, EC 2.7.1.39
   ATP + L-Homoserine ⇌ ADP + O-Phospho-L-homoserine  (cytosol)
   Genes: peg.1295

6. Cystathionine L-homocysteine-lyase (deaminating), EC 4.4.1.8
   H2O + Cystathionine → NH3 + Pyruvate + Homocysteine  (cytosol)
   Genes: peg.1423

7. O-Acetyl-L-homoserine acetate-lyase (adding methanethiol), EC 2.5.1.49
   H2S2O3 + O-Acetyl-L-homoserine + trdrd ⇌ Acetate + Sulfite + Homocysteine + trdox  (cytosol)
   Genes: (peg.1836) or (peg.2630)

8. 5-Methyltetrahydropteroyltri-L-glutamate:L-homocysteine, EC 2.1.1.14
   Homocysteine + 5-Methyltetrahydropteroyltri-L-glutamate ⇌ L-Methionine + Tetrahydropteroyltri-L-glutamate  (cytosol)
   Genes: peg.2308

9. ATP:L-methione S-adenosyltransferase, EC 2.5.1.6
   H2O + ATP + L-Methionine → Phosphate + PPi + S-Adenosyl-L-methionine  (cytosol)
   Genes: peg.1090

10. 5-Methyltetrahydrofolate:L-homocysteine S-methyltransferase, EC 2.1.1.14
   Homocysteine + 5-Methyltetrahydrofolate ⇌ L-Methionine + Tetrahydrofolate  (cytosol)
   Genes: (peg.930) or (peg.931)

11. O-Succinyl-L-homoserine succinate-lyase (adding cysteine), EC 2.5.1.48
   H2S + O-Succinyl-L-homoserine ⇌ Succinate + H+ + Homocysteine  (cytosol)
   Genes: (peg.1836) or (peg.2630)

12. S-Adenosyl-L-homocysteine hydrolase, EC 3.3.1.1
   H2O + S-Adenosyl-homocysteine ⇌ Homocysteine + Adenosine  (cytosol)
   Genes: peg.2186

13. S-Adenosyl-L-homocysteine homocysteinylribohydrolase, EC 3.2.2.9
   H2O + S-Adenosyl-homocysteine ⇌ Adenine + S-Ribosylhomocysteine  (cytosol)
   Genes: peg.4153

14. Acetyl-CoA:L-homoserine O-acetyltransferase, EC 2.3.1.31
   Acetyl-CoA + L-Homoserine → CoA + O-Acetyl-L-homoserine  (cytosol)
   Genes: peg.1108

15. O-Acetyl-L-homoserine acetate-lyase (adding methanethiol), EC 2.5.1.49
   H2S + O-Acetyl-L-homoserine → Acetate + H+ + Homocysteine  (cytosol)
   Genes: (peg.1836) or (peg.2630)

Genes: peg.1836, peg.2630, peg.2184, peg.2308, peg.1351, peg.2818, peg.674, peg.1295, peg.1423, peg.4153, peg.1108, peg.1090, peg.2186, peg.930, peg.931